C_acetobutylicum (DriesClose/Validation-PaRMMoSaHN): L-methionine biosynthesis I
Organism: an organism or community that the file does not name
20 reactions and 7 genes.

1. Succinyl-CoA:L-homoserine O-succinyltransferase, EC 2.3.1.46
   Succinyl-CoA + L-Homoserine => CoA + O-Succinyl-L-homoserine  (cytosol)
   Genes: BCPNCO_09420

2. O-Succinyl-L-homoserine succinate-lyase (adding cysteine), EC 2.5.1.48
   H+ + Succinate + Cystathionine <=> L-Cysteine + O-Succinyl-L-homoserine  (cytosol)
   Genes: BCPNCO_00570 or BCPNCO_02180 or BCPNCO_02185 or BCPNCO_04915 or BCPNCO_14250

3. L-Cysteine hydrogen-sulfide-lyase (deaminating; pyruvate-forming), EC 4.4.1.1, 4.2.1.15
   H2O + L-Cysteine => H+ + Pyruvate + NH3 + H2S  (cytosol)
   Genes: BCPNCO_00570 or BCPNCO_02180 or BCPNCO_02185 or BCPNCO_04915 or BCPNCO_14250

4. L-Cystine L-Cysteine-lyase (deaminating), EC 4.4.1.1, 4.2.1.15
   H2O + L-Cystine <=> Pyruvate + NH3 + Thiocysteine  (cytosol)
   Genes: BCPNCO_00570 or BCPNCO_02180 or BCPNCO_02185 or BCPNCO_04915 or BCPNCO_14250

5. O4-succinyl-L-homoserine:hydrogen sulfide S-(3-amino-3-carboxypropyl)transferase, EC 2.5.1.48
   H2S + O-Succinyl-L-homoserine <=> Succinate + Homocysteine  (cytosol)
   Genes: BCPNCO_00570 or BCPNCO_02180 or BCPNCO_02185 or BCPNCO_04915 or BCPNCO_14250

6. O4-succinyl-L-homoserine:L-selenocysteine Se-(3-amino-3-carboxypropyl)transferase, EC 2.5.1.48
   Selenocysteine + O-Succinylhomoserine <=> H+ + Succinate + Selenocystathionine  (cytosol)
   Genes: BCPNCO_00570 or BCPNCO_02180 or BCPNCO_02185 or BCPNCO_04915 or BCPNCO_14250

7. O-Succinyl-L-homoserine succinate-lyase (adding cysteine), EC 2.5.1.48
   L-Cysteine + O-Succinyl-L-homoserine <=> H+ + Succinate + (2R)-2-azaniumyl-4-{[(2R)-2-azaniumyl-2-carboxylatoethyl]sulfanyl}butanoate  (cytosol)
   Genes: BCPNCO_00570 or BCPNCO_02180 or BCPNCO_02185 or BCPNCO_04915 or BCPNCO_14250

8. L-cystathionine L-homocysteine-lyase (deaminating; pyruvate-forming), EC 4.4.1.13, 4.4.1.6, 4.4.1.8
   H2O + (2R)-2-azaniumyl-4-{[(2R)-2-azaniumyl-2-carboxylatoethyl]sulfanyl}butanoate => Pyruvate + NH3 + Homocysteine  (cytosol)
   Genes: BCPNCO_02180 or BCPNCO_02185 or BCPNCO_04915

9. 5-Methyltetrahydrofolate:L-homocysteine S-methyltransferase, EC 2.1.1.13
   Homocysteine + 5-Methyltetrahydrofolate => L-Methionine + Tetrahydrofolate  (cytosol)
   Genes: BCPNCO_03130

10. 5-Methyltetrahydropteroyltri-L-glutamate:L-homocysteine S-methyltransferase, EC 2.1.1.14
   Homocysteine + 5-Methyltetrahydropteroyltri-L-glutamate => L-Methionine + Tetrahydropteroyltri-L-glutamate  (cytosol)

11. 5-methyltetrahydropteroyltri-L-glutamate:L-selenohomocysteine Se-methyltransferase, EC 2.1.1.13
   5-Methyltetrahydropteroyltri-L-glutamate + Selenohomocysteine <=> Tetrahydropteroyltri-L-glutamate + Selenomethionine  (cytosol)
   Genes: BCPNCO_03130

12. Selenocystathionine L-homocysteine-lyase (deaminating), EC 4.4.1.13, 4.4.1.6, 4.4.1.8
   H2O + Selenocystathionine => Pyruvate + NH3 + Selenohomocysteine  (cytosol)
   Genes: BCPNCO_02180 or BCPNCO_02185 or BCPNCO_04915

13. O-Acetylhomoserine succinate-lyase (adding cysteine), EC 2.5.1.48
   Selenocysteine + O-Acetylhomoserine <=> H+ + Acetate + Selenocystathionine  (cytosol)
   Genes: BCPNCO_00570 or BCPNCO_02180 or BCPNCO_02185 or BCPNCO_04915 or BCPNCO_14250

14. O-Acetyl-L-homoserine succinate-lyase (adding cysteine), EC 2.5.1.48
   O-Acetyl-L-homoserine + L-Cysteine <=> H+ + Acetate + Cystathionine  (cytosol)
   Genes: BCPNCO_00570 or BCPNCO_02180 or BCPNCO_02185 or BCPNCO_04915 or BCPNCO_14250

15. Cystathionine L-homocysteine-lyase (deaminating), EC 4.4.1.13, 4.4.1.6, 4.4.1.8
   H2O + Cystathionine => Pyruvate + NH3 + Homocysteine  (cytosol)
   Genes: BCPNCO_02180 or BCPNCO_02185 or BCPNCO_04915

16. O-phosphorylhomoserine:selenocysteine Se-(3-amino-3-carboxypropyl)transferase, EC 2.5.1.48
   Selenocysteine + O-Phosphorylhomoserine <=> Phosphate + H+ + Selenocystathionine  (cytosol)
   Genes: BCPNCO_00570 or BCPNCO_02180 or BCPNCO_02185 or BCPNCO_04915 or BCPNCO_14250

17. O-succinylhomoserine lyase (methanethiol), EC 2.5.1.48
   MTTL + O-Succinyl-L-homoserine => H+ + L-Methionine + Succinate  (cytosol)
   Genes: BCPNCO_00570 or BCPNCO_02180 or BCPNCO_02185 or BCPNCO_04915 or BCPNCO_14250

18. S-Alkyl-L-cysteine alkylthiol-lyase (deaminating), EC 4.4.1.13, 4.4.1.6, 4.4.1.8
   H2O + H+ + S-Alkyl-L-cysteine => Pyruvate + NH3 + Alkyl thiol  (cytosol)
   Genes: BCPNCO_02180 or BCPNCO_02185 or BCPNCO_04915

19. RS-CH2-CH(NH3+)COO- thiol-lyase (deaminating), EC 4.4.1.13, 4.4.1.6, 4.4.1.8
   H2O + H+ + S-Aryl-L-cysteine => Pyruvate + NH3 + RSH  (cytosol)
   Genes: BCPNCO_02180 or BCPNCO_02185 or BCPNCO_04915

20. O-phosphorylhomoserine:selenocysteine Se-(3-amino-3-carboxypropyl)transferase, EC 2.5.1.48
   O-Phospho-L-homoserine + Selenocysteine => Phosphate + Selenocystathionine  (cytosol)
   Genes: BCPNCO_00570 or BCPNCO_02180 or BCPNCO_02185 or BCPNCO_04915 or BCPNCO_14250